MetaCyc:GDP-alpha-D-glucose biosynthesis in an organism or community that the file does not name
Subsystem of Model Exported from COBRA Toolbox (emilpaulitz/PCM), a genome-scale metabolic model of an organism or community that the file does not name. It holds 4 reactions and 1 gene.

1. Phosphoglucomutase (PGM_h), EC 5.4.2.2
   beta-D-glucose 6-phosphate -> Glucose 1-phosphate  (chloroplast)
   Genes: ATBla_1_5G50610
   KEGG R08639

2. Phosphoglucomutase (reversible) (PGM_h_REV), EC 5.4.2.2
   Glucose 1-phosphate -> beta-D-glucose 6-phosphate  (chloroplast)
   Genes: ATBla_1_5G50610
   KEGG R08639

3. alpha-D-glucose 1,6-phosphomutase (R08639), EC 5.4.2.2
   2 H+, proton + Glucose 1-phosphate -> D-Glucose 6-phosphate  (chloroplast)
   Genes: ATBla_1_5G50610

4. alpha-D-glucose 1,6-phosphomutase (reversible) (R08639_REV), EC 5.4.2.2
   D-Glucose 6-phosphate -> 2 H+, proton + Glucose 1-phosphate  (chloroplast)
   Genes: ATBla_1_5G50610